Coenzyme F420 Biosynthesis in an organism or community that the file does not name
Subsystem of 2016_06_29_EIs (marichards/methanococcus), a genome-scale metabolic model of an organism or community that the file does not name. It holds 9 reactions and 7 genes.

1. 7,8-didemethyl-8-hydroxy-5-deazariboflavin synthetase (rxn10499[c0])
   H2O + 2 NADP + 4--1-D-Ribitylamino-5-aminouracil + p-hydroxyphenylpyruvate <-> 2 H+ + 2 NADPH + NH3 + Oxalate + 7,8-didemethyl-8-hydroxy-5-deazariboflavin  (cytosol)
   Genes: MMP0876 and MMP0056

2. LPPG:Fo 2-phospho-L-lactate transferase (rxn10566[c0])
   7,8-didemethyl-8-hydroxy-5-deazariboflavin + lactyl-(2)-diphospho-(5')-guanosine <-> GMP + Coenzyme_F420-0[c0]  (cytosol)
   Genes: MMP0404

3. gamma-F420-0:gamma-L-glutamate ligase (rxn10525[c0])
   GTP + L-Glutamate + Coenzyme_F420-0[c0] <-> H+ + Phosphate + GDP + Coenzyme_F420-1[c0]  (cytosol)
   Genes: MMP0937

4. gamma-F420-1:gamma-L-glutamate ligase (rxn10526[c0])
   GTP + L-Glutamate + Coenzyme_F420-1[c0] <-> H+ + Phosphate + Coenzyme F420 + GDP  (cytosol)
   Genes: MMP0937

5. gamma-F420-2:gamma-L-glutamate ligase (rxn10527[c0])
   GTP + L-Glutamate + Coenzyme F420 <-> H+ + Phosphate + GDP + Coenzyme_F420-3[c0]  (cytosol)
   Genes: MMP0170

6. (S)-lactaldehyde:NAD+ oxidoreductase (rxn01053[c0]), EC 1.2.1.21, 1.2.1.22
   H2O + NAD + L-Lactaldehyde <-> 2 H+ + NADH + L-Lactate  (cytosol)
   Genes: MMP1487
   KEGG R01446

7. 2-phospho-L-lactate synthase (rxn10420[c0])
   GTP + L-Lactate <-> H+ + GDP + 2-phospho-L-lactate  (cytosol)

8. LPPG synthetase (rxn10567[c0])
   H+ + GTP + 2-phospho-L-lactate <-> PPi + lactyl-(2)-diphospho-(5')-guanosine  (cytosol)
   Genes: MMP0117

9. Hydroxypyruvaldehyde phosphate reductase (HPAr)
   NADH + Hydroxypyruvaldehyde phosphate <-> NAD + Glyceraldehyde3-phosphate  (cytosol)